One subsystem of iPN730_etac (itsamit/Lachancea-kluyveri), a genome-scale metabolic model of an organism or community that the file does not name: 27 reactions and 15 genes.
The model file names no subsystems; reactions are grouped by the subsystem or pathway that their identifiers have in BiGG, VMH, KEGG or MetaCyc, so a group may be only a fragment of its pathway.

1. L aspartate reversible transport via proton symport
   L_Aspartate [extra_organism] + H plus [extra_organism] <-> L_Aspartate [cytosol] + H plus [cytosol]
   Genes: PCCGCIGL_02514 or PCCGCIGL_06394 or PCCGCIGL_02805

2. L asparagine reversible transport via proton symport
   L_Asparagine [extra_organism] + H plus [extra_organism] <-> L_Asparagine [cytosol] + H plus [cytosol]
   Genes: PCCGCIGL_06394 or PCCGCIGL_02805 or PCCGCIGL_01675

3. L tryptophan reversible transport via proton symport
   H plus [extra_organism] + L_Tryptophan [extra_organism] <-> H plus [cytosol] + L_Tryptophan [cytosol]
   Genes: PCCGCIGL_02704 or PCCGCIGL_02701 or PCCGCIGL_02805

4. L phenylalanine reversible transport via proton symport
   H plus [extra_organism] + L_Phenylalanine [extra_organism] <-> H plus [cytosol] + L_Phenylalanine [cytosol]
   Genes: PCCGCIGL_02704 or PCCGCIGL_02805 or PCCGCIGL_01675

5. L tyrosine reversible transport via proton symport
   H plus [extra_organism] + L_Tyrosine [extra_organism] <-> H plus [cytosol] + L_Tyrosine [cytosol]
   Genes: PCCGCIGL_02704 or PCCGCIGL_02701 or PCCGCIGL_02805 or PCCGCIGL_01675

6. L glutamate transport via proton symport reversible
   L_Glutamate [extra_organism] + H plus [extra_organism] <-> L_Glutamate [cytosol] + H plus [cytosol]
   Genes: PCCGCIGL_02514 or PCCGCIGL_06394 or PCCGCIGL_06628 or PCCGCIGL_02805 or PCCGCIGL_01675

7. L valine reversible transport via proton symport
   H plus [extra_organism] + L_Valine [extra_organism] <-> H plus [cytosol] + L_Valine [cytosol]
   Genes: PCCGCIGL_02704 or PCCGCIGL_02701 or PCCGCIGL_02805 or PCCGCIGL_01675

8. L isoleucine reversible transport via proton symport
   H plus [extra_organism] + L_Isoleucine [extra_organism] <-> H plus [cytosol] + L_Isoleucine [cytosol]
   Genes: PCCGCIGL_02704 or PCCGCIGL_02701 or PCCGCIGL_02805 or PCCGCIGL_01675

9. L histidine reversible transport via proton symport
   H plus [extra_organism] + L_Histidine [extra_organism] <-> H plus [cytosol] + L_Histidine [cytosol]
   Genes: PCCGCIGL_02701 or PCCGCIGL_02805 or PCCGCIGL_06338 or PCCGCIGL_01675

10. L threonine reversible transport via proton symport
   H plus [extra_organism] + L_Threonine [extra_organism] <-> H plus [cytosol] + L_Threonine [cytosol]
   Genes: PCCGCIGL_02701 or PCCGCIGL_02805 or PCCGCIGL_01675

11. L leucine reversible transport via proton symport
   H plus [extra_organism] + L_Leucine [extra_organism] <-> H plus [cytosol] + L_Leucine [cytosol]
   Genes: PCCGCIGL_02704 or PCCGCIGL_02701 or PCCGCIGL_02805 or PCCGCIGL_01675

12. L serine reversible transport via proton symport
   H plus [extra_organism] + L_Serine [extra_organism] <-> H plus [cytosol] + L_Serine [cytosol]
   Genes: PCCGCIGL_02514 or PCCGCIGL_06394 or PCCGCIGL_02805 or PCCGCIGL_01675

13. inositol transport in via proton symport
   H plus [extra_organism] + L_Inositol [extra_organism] -> H plus [cytosol] + L_Inositol [cytosol]
   Genes: PCCGCIGL_02207 or PCCGCIGL_02207

14. D galactose transport in via proton symport
   Galactose [extra_organism] + H plus [extra_organism] -> Galactose [cytosol] + H plus [cytosol]
   Genes: PCCGCIGL_01508 or PCCGCIGL_06628 or PCCGCIGL_02106

15. adenosine transport in via proton symport
   Adenosine [extra_organism] + H plus [extra_organism] -> Adenosine [cytosol] + H plus [cytosol]
   Genes: PCCGCIGL_01363

16. cytidine transport in via proton symport
   Cytidine [extra_organism] + H plus [extra_organism] -> Cytidine [cytosol] + H plus [cytosol]
   Genes: PCCGCIGL_01363

17. uracil transport in via proton symport
   H plus [extra_organism] + Uracil [extra_organism] -> H plus [cytosol] + Uracil [cytosol]
   Genes: PCCGCIGL_02371

18. cytosine transport in via proton symport
   Cytosine [extra_organism] + H plus [extra_organism] -> Cytosine [cytosol] + H plus [cytosol]
   Genes: PCCGCIGL_04968 or PCCGCIGL_08193

19. Mannan transport via proton symport
   H plus [extra_organism] + Mannan [extra_organism] -> H plus [cytosol] + Mannan [cytosol]
   Genes: unknown gene

20. Acyl Coenzyme A transport
   Acyl CoA [extra_organism] <-> Acyl CoA [cytosol]
   Genes: unknown gene

21. CoA transporter
   CoA [cytosol] -> CoA [extra_organism]
   Genes: unknown gene

22. riboflavin transport in via proton symport
   H plus [extra_organism] + Riboflavin [extra_organism] -> H plus [cytosol] + Riboflavin [cytosol]
   Genes: unknown gene

23. Ammonium transporter Cytosol-Mitochondria
   NH4 plus [cytosol] <-> Ammonia [mitochondria]

24. Isobutanol Export
   Isobutyl_alcohol [cytosol] <-> Isobutyl_alcohol [extra_organism]

25. Ethanol Export
   Ethanol [cytosol] <-> Ethanol [extra_organism]

26. Ethyl Acetate export
   Ethyl Acetate [cytosol] <-> Ethyl Acetate [extra_organism]

27. 3Hydroxypropionate exchange
   3-Hydroxypropionate [cytosol] <-> 3Hydroxypropionate_extracellular [extra_organism]

Subsystem: Transport